Path2Models BMID000000142212: Ether lipid metabolism
Organism: Staphylococcus aureus subsp. aureus 11819-97
2 reactions and 1 gene.
The model assigns no subsystems; reactions are grouped by the KEGG pathway of their KEGG reaction, so a group may be only a fragment of its pathway. Arrows are two-way because the pipeline did not curate directions.

reaction | equation | compartment | EC | gene rule | PMID
Plasmenylethanolamine ethanolamine phosphohydrolase | H(+) + phosphoethanolamine + 1-O-(alk-1-enyl)-2-O-acylglycerol ⇌ 1-(alk-1-enyl)-2-acyl-sn-glycero-3-phosphoethanolamine + H2O | intracellular | 3.1.4.3 | MS7_2035 | -
R07384 | H(+) + 1-(alk-1-enyl)-2-acyl-sn-glycero-3-phosphoethanolamine + CMP ⇌ 1-O-(alk-1-enyl)-2-O-acylglycerol + CDP-ethanolamine(1-) | intracellular | 2.7.8.1 | MS7_2035 | -